One subsystem of Os_PlantSeed_SEED_model (rtsantos3/RiceMM), a genome-scale metabolic model of Oryza sativa Japonica Group: 3 reactions.
The model file names no subsystems; reactions are grouped by the subsystem or pathway that their identifiers have in BiGG, VMH, KEGG or MetaCyc, so a group may be only a fragment of its pathway.

1. Transport of phopshoenolpyruvate
   Phosphoenolpyruvate [cytosol] <-> Phosphoenolpyruvate [stroma]
   Genes: unknown gene

2. Transport of phopshoenolpyruvate
   Phosphoenolpyruvate [cytosol] <-> Phosphoenolpyruvate [matrix]
   Genes: unknown gene

3. Transport of phopshoenolpyruvate
   Phosphoenolpyruvate [cytosol] <-> Phosphoenolpyruvate [peroxisome]
   Genes: unknown gene

Subsystem: C4 photosynthetic carbon assimilation cycle, PEPCK type